Path2Models BMID000000140720: Nicotinate and nicotinamide metabolism
Organism: Mycobacterium bovis (strain BCG / Pasteur 1173P2)
23 reactions and 29 genes.
The model assigns no subsystems; reactions are grouped by the KEGG pathway of their KEGG reaction, so a group may be only a fragment of its pathway. Arrows are two-way because the pipeline did not curate directions.

- H(+) + hydrogen peroxide + Iminoaspartate ⇌ dioxygen + L-aspartate(1-) in the intracellular. L-aspartate:oxygen oxidoreductase (EC 1.4.3.16), encoded by BCG_1633 or MetaCyc_GJW7_1658_MONOMER.
- H(+) + H(+) + Iminoaspartate + NADPH ⇌ L-aspartate(1-) + NADP(+) in the intracellular. L-aspartate:NADP+ oxidoreductase (deaminating) (EC 1.4.1.21), encoded by BCG_1633.
- H(+) + H(+) + NADH(2-) + Iminoaspartate ⇌ L-aspartate(1-) + NAD(+) in the intracellular. L-aspartate:NAD+ oxidoreductase (deaminating) (EC 1.4.1.21), encoded by BCG_1633.
- H2O + ATP + deamido-NAD(2-) + L-glutamine zwitterion ⇌ H(+) + diphosphate(3-) + AMP + NAD(+) + L-glutamate in the intracellular. Deamido-NAD+:L-glutamine amido-ligase (AMP-forming) (EC 6.3.1.5, 6.3.5.1), encoded by BCG_2457c or MetaCyc_GJW7_2488_MONOMER.
- H2O + NAD(+) ⇌ 2 H(+) + AMP + beta-nicotinamide D-ribonucleotide in the intracellular. NAD+ phosphohydrolase (EC 3.6.1.22, 3.6.1.9, 6.5.1.2), encoded by BCG_3224c or MetaCyc_GJW7_3268_MONOMER.
- H(+) + ATP + beta-nicotinamide D-ribonucleotide ⇌ diphosphate(3-) + NAD(+) in the intracellular. ATP:nicotinamide-nucleotide adenylyltransferase (EC 2.7.7.1, 2.7.7.18), encoded by BCG_2437c.
- H(+) + NADP(+) + ADP ⇌ ATP + NAD(+) in the intracellular. ATP:NAD+ 2'-phosphotransferase (EC 2.7.1.23), encoded by BCG_1733 or BCG_0191 or BCG_0192 or BCG_0193 or BCG_2726 or MetaCyc_GJW7_1759_MONOMER.
- NADPH + NAD(+) ⇌ NADH(2-) + NADP(+) in the intracellular. NADPH:NAD+ oxidoreductase (EC 1.6.1.1, 1.6.1.2), encoded by BCG_2726 or BCG_0191 or BCG_0192 or BCG_0193 or BCG_1733 or MetaCyc_GJW7_198_MONOMER or MetaCyc_GJW7_2766_MONOMER or MetaCyc_GJW7_196_MONOMER.
- H2O + NADP(+) ⇌ NAD(+) + phosphate in the intracellular. NADP+ 2'-phosphohydrolase (EC 3.1.3.-), no gene assigned.
- H(+) + diphosphate(3-) + AMP + NAD(+) ⇌ NH4(+) + ATP + deamido-NAD(2-) in the intracellular. deamido-NAD+:ammonia ligase (AMP-forming) (EC 6.3.1.5, 6.3.5.1), encoded by BCG_2457c or MetaCyc_GJW7_2488_MONOMER.
- H2O + deamido-NAD(2-) ⇌ 2 H(+) + AMP + nicotinate beta-D-ribonucleotide in the intracellular. Deamino-NAD+ nucleotidohydrolase (EC 3.6.1.22, 3.6.1.9), encoded by BCG_3224c.
- 2 H(+) + 5-phosphoribosyl diphosphate + quinolinate(2-) ⇌ diphosphate(3-) + CO(2) + nicotinate beta-D-ribonucleotide in the intracellular. Nicotinate-nucleotide:pyrophosphate phosphoribosyltransferase (carboxylating) (EC 2.4.2.19), encoded by BCG_1634 or MetaCyc_GJW7_1659_MONOMER.
- H(+) + nicotinate beta-D-ribonucleotide + ATP ⇌ diphosphate(3-) + deamido-NAD(2-) in the intracellular. ATP:nicotinamide-nucleotide adenylyltransferase (EC 2.7.7.1, 2.7.7.18), encoded by BCG_2437c or MetaCyc_GJW7_2468_MONOMER.
- H(+) + nicotinate + 5-phosphoribosyl diphosphate ⇌ diphosphate(3-) + nicotinate beta-D-ribonucleotide in the intracellular. Nicotinate D-ribonucleotide:diphosphate phosphoribosyltransferase (EC 2.4.2.11), encoded by BCG_0618c or BCG_1392c or MetaCyc_GJW7_625_MONOMER or MetaCyc_GJW7_1416_MONOMER.
- H2O + beta-nicotinamide D-ribonucleotide ⇌ NH4(+) + nicotinate beta-D-ribonucleotide in the intracellular. Nicotinamide-D-ribonucleotide amidohydrolase (EC 3.5.1.42), no gene assigned.
- H2O + nicotinamide ⇌ NH4(+) + nicotinate in the intracellular. Nicotinamide amidohydrolase (EC 3.5.1.19), encoded by BCG_2062c or MetaCyc_GJW7_3414_MONOMER.
- H(+) + nicotinate + alpha-D-ribose 1-phosphate(2-) ⇌ beta-D-ribosylnicotinate + phosphate in the intracellular. Nicotinate D-ribonucleoside:orthophosphate ribosyltransferase (EC 2.4.2.1), encoded by BCG_3372.
- H2O + NAD(+) ⇌ H(+) + nicotinamide + ADP-D-ribose in the intracellular. NAD nucleosidase, mitochondrial (EC 3.2.2.5, 3.2.2.6, 3.5.1.-), no gene assigned.
- H(+) + nicotinamide + beta-D-ribose ⇌ beta-nicotinamide D-riboside + H2O in the intracellular. N-ribosylnicotinamide ribohydrolase (EC 3.2.2.1, 3.2.2.3), encoded by BCG_3462.
- H(+) + nicotinamide + alpha-D-ribose 1-phosphate(2-) ⇌ beta-nicotinamide D-riboside + phosphate in the intracellular. N-Ribosylnicotinamide:orthophosphate ribosyltransferase (EC 2.4.2.1), encoded by BCG_3372.
- H2O + beta-nicotinamide D-ribonucleotide ⇌ beta-nicotinamide D-riboside + phosphate in the intracellular. Nicotinamide ribonucleotide phosphohydrolase (EC 3.1.3.5), no gene assigned.
- H2O + beta-nicotinamide D-ribonucleotide ⇌ H(+) + nicotinamide + D-ribose 5-phosphate in the intracellular. Nicotinamide D-ribonucleotide phosphoribohydrolase (EC 3.2.2.14), no gene assigned.
- Iminoaspartate + glycerone phosphate ⇌ 2 H2O + quinolinate(2-) + phosphate in the intracellular. glycerone phosphate:iminosuccinate alkyltransferase (cyclizing) (EC 2.5.1.72), encoded by BCG_1632 or MetaCyc_GJW7_1657_MONOMER.